Arginine and proline metabolism in Prevotella melaninogenica
Subsystem of 28132.5 (emmamglass/PATHGENN), a genome-scale metabolic model of Prevotella melaninogenica. It holds 11 reactions and 12 genes.
The model file names no subsystems; reactions are grouped by the subsystem or pathway that their identifiers have in BiGG, VMH, KEGG or MetaCyc, so a group may be only a fragment of its pathway.
Gene identifiers with a prefix, such as pmz:HMPREF0659_A5136, appear to be sequence matches in KEGG and can belong to other species.

1. ARGDC, EC 4.1.1.19
   L-Arginine + H+ ⇌ Agmatine + CO2  (cytosol)
   Genes: pmz:HMPREF0659_A5136

2. AGMATINE-DEIMINASE-RXN, EC 3.5.3.12
   H2O + Agmatine → NH3 + N-Carbamoylputrescine  (cytosol)
   Genes: bsa:Bacsa_0790

3. N-Carbamoylputrescine amidohydrolase, EC 3.5.1.53
   N-Carbamoylputrescine + H2O + 2 H+ → CO2 + NH3 + Putrescine  (cytosol)
   Genes: pje:CRM71_05545

4. Acetyl-Coa:Putrescine N-Acetyltransferase, EC 2.3.1.57
   Acetyl-CoA + Putrescine → N-Acetylputrescine + CoA + H+  (cytosol)
   Genes: pmz:HMPREF0659_A7395 or bae:BATR1942_06780

5. L-erythro-4-Hydroxyglutamate:2-oxoglutarate aminotransferase, EC 2.6.1.1, 2.6.1.23
   (2S,4R)-2-amino-4-hydroxypentanedioate + 2-Oxoglutarate ⇌ (2R)-2-hydroxy-4-oxopentanedioate + L-Glutamate  (cytosol)
   Genes: pmz:HMPREF0659_A6793 or pmz:HMPREF0659_A5403

6. 4-(Glutamylamino)butanoate amidohydrolase, EC 3.5.1.94
   gamma-Glutamyl-GABA + H2O ⇌ GABA + L-Glutamate  (cytosol)
   Genes: paj:PAJ_1760

7. carboxyspermidine carboxy-lyase (spermidine-forming), EC 4.1.1.-, 4.1.1.96
   (2S)-2-amino-5-[(3-aminopropyl)amino]pentanoate + H+ → Spermidine + CO2  (cytosol)
   Genes: pmz:HMPREF0659_A6683

8. carboxynorspermidine carboxy-lyase (norspermidine-forming), EC 4.1.1.-, 4.1.1.96
   (2S)-2-amino-4-[(3-aminopropyl)amino]butanoate + H+ → Bis(3-aminopropyl)amine + CO2  (cytosol)
   Genes: pmz:HMPREF0659_A6683

9. Creatinine iminohydrolase, EC 3.5.4.1, 3.5.4.21
   Creatinine + H2O + H+ ⇌ N-Methylhydantoin + NH3  (cytosol)
   Genes: loki:Lokiarch_40350

10. 4-Guanidinobutanamide amidohydrolase, EC 3.5.1.4
   4-Guanidinobutanamide + H2O → 4-Guanidinobutanoate + NH3  (cytosol)
   Genes: lagg:B0E33_10030

11. Carbamoyl-phosphate:L-ornithine carbamoyltransferase, EC 2.1.3.3
   Ornithine + Carbamoylphosphate → Citrulline + Phosphate + H+  (cytosol)
   Genes: csci:HDCHBGLK_00892